Bradyrhizobium japonicum USDA 110 (ModelSEED/ProjectNotebooks): Folate biosynthesis
Organism: Bradyrhizobium diazoefficiens USDA 110
13 reactions and 9 genes.
The model file names no subsystems; reactions are grouped by the subsystem or pathway that their identifiers have in BiGG, VMH, KEGG or MetaCyc, so a group may be only a fragment of its pathway.

1. GTP 7,8-8,9-dihydrolase, EC 3.5.4.16
   GTP + H2O -> Formamidopyrimidine nucleoside triphosphate  (cytosol)
   Genes: peg_5522

2. Formamidopyrimidine nucleoside triphosphate 7,8-8,9-dihydrolase, EC 3.5.4.16
   H2O + Formamidopyrimidine nucleoside triphosphate <-> H+ + Formate + 2,5-Diaminopyrimidine nucleoside triphosphate  (cytosol)
   Genes: peg_5522

3. GTP 7,8-8,9-dihydrolase, EC 3.5.4.16
   2,5-Diaminopyrimidine nucleoside triphosphate <-> 2,5-Diamino-6-(5'-triphosphoryl-3',4'-trihydroxy-2'-oxopentyl)- amino-4-oxopyrimidine  (cytosol)
   Genes: peg_5522

4. 2-Amino-4-hydroxy-6-(erythro-1,2,3-trihydroxypropyl), EC 3.5.4.16
   2,5-Diamino-6-(5'-triphosphoryl-3',4'-trihydroxy-2'-oxopentyl)- amino-4-oxopyrimidine -> 7,8-Dihydroneopterin 3'-triphosphate + H2O  (cytosol)
   Genes: peg_5522

5. 2-Amino-4-hydroxy-6-(erythro-1,2,3-trihydroxypropyl), EC 3.1.3.1
   7,8-Dihydroneopterin 3'-triphosphate + 3 H2O -> 3 H+ + Dihydroneopterin + 3 Phosphate  (cytosol)
   Genes: GAP

6. 2-Amino-4-hydroxy-6-(D-erythro-1,2,3-trihydroxypropyl)-7,8-, EC 4.1.2.25
   Dihydroneopterin <-> Glycolaldehyde + 6-hydroxymethyl dihydropterin  (cytosol)
   Genes: peg_3058

7. ATP:2-amino-4-hydroxy-6-hydroxymethyl-7,8-dihydropteridine, EC 2.7.6.3
   6-hydroxymethyl dihydropterin + ATP <-> 2-Amino-4-hydroxy-6-hydroxymethyl-7-8-dihydropteridinediphosphate + AMP  (cytosol)
   Genes: peg_3057

8. 2-Amino-4-hydroxy-6-hydroxymethyl-7,8-dihydropteridine-, EC 2.5.1.15
   2-Amino-4-hydroxy-6-hydroxymethyl-7-8-dihydropteridinediphosphate + ABEE -> Dihydropteroate + PPi  (cytosol)
   Genes: peg_3059

9. 7,8-dihydropteroate:L-glutamate ligase (ADP-forming), EC 6.3.2.12, 6.3.2.17
   Dihydropteroate + L-Glutamate + ATP -> H+ + Dihydrofolate + ADP + Phosphate  (cytosol)
   Genes: peg_748

10. 2-Amino-4-hydroxy-6-hydroxymethyl-7,8-dihydropteridine:4-, EC 2.5.1.15
   6-hydroxymethyl dihydropterin + ABEE <-> Dihydropteroate + H2O  (cytosol)
   Genes: peg_3059

11. chorismate:L-glutamine aminotransferase, EC 2.6.1.85
   Chorismate + L-Glutamine <-> L-Glutamate + ADC  (cytosol)
   Genes: peg_2489 or peg_2092 or peg_2091

12. Tetrahydrofolate:L-glutamate gamma-ligase (ADP-forming), EC 6.3.2.17
   L-Glutamate + Tetrahydrofolate + ATP -> H+ + THF-L-glutamate + ADP + Phosphate  (cytosol)
   Genes: peg_748

13. 4-amino-4-deoxychorismate pyruvate-lyase, EC 4.1.3.38
   ADC -> H+ + Pyruvate + ABEE  (cytosol)
   Genes: GAP

Genes: peg_5522, GAP, peg_3057, peg_3058, peg_748, peg_2489, peg_2092, peg_2091, peg_3059